One subsystem of AGORA2 Enterococcus faecium LCT EF90, a genome-scale metabolic model of Enterococcus faecium LCT EF90, version 2.01: 4 reactions and 3 genes.

reaction | equation | compartment | EC | gene rule | PMID
Chloramphenicol Microbiota nitroreduction | Chloramphenicol + H+ + NADPH <=> H2O + NADP+ + Nitrosochloramphenicol | cytosol | - | 1167697.3.1078.peg | -
Clonazepam Microbiota nitroreduction | Clonazepam + 3 H+ + 3 NADPH <=> 7-Aminoclonazepam + 2 H2O + 3 NADP+ | cytosol | - | 1167697.3.1078.peg | -
Cytidine Deaminase (Gemcitabine) | Gemcitabine + H2O + H+ => 2,2-Difluorodeoxyuridine + Ammonium | cytosol | - | 1167697.3.2021.peg or 1167697.3.949.peg | -
Nitrazepam Microbiota nitroreduction | 3 H+ + 3 NADPH + Nitrazepam, Benzalin, Neozepam <=> 7-Amino Nitrozepam + 2 H2O + 3 NADP+ | cytosol | - | 1167697.3.1078.peg | -

Genes: 1167697.3.1078.peg, 1167697.3.2021.peg, 1167697.3.949.peg

Subsystem: Drug metabolism